tRNA Charging in Escherichia coli str. K-12 substr. MG1655
Subsystem of Result_E_coli_K12_iJO1366 (ankueken/SCC), a genome-scale metabolic model of Escherichia coli str. K-12 substr. MG1655. It holds 22 reactions and 24 genes.

- L-Alanine + ATP + tRNA(Ala) => L-Alanyl-tRNA(Ala) + AMP + Diphosphate in the cytosol. Alanyl-tRNA synthetase (EC 6.1.1.7), encoded by alaS.
- L-Arginine + ATP + tRNA(Arg) => AMP + L-Arginyl-tRNA(Arg) + Diphosphate in the cytosol. Arginyl-tRNA synthetase (EC 6.1.1.19), encoded by argS.
- L-Asparagine + ATP + tRNA(Asn) => AMP + L-Asparaginyl-tRNA(Asn) + Diphosphate in the cytosol. Asparaginyl-tRNA synthetase (EC 6.1.1.22), encoded by asnS.
- L-Aspartate + ATP + tRNA(Asp) => AMP + L-Aspartyl-tRNA(Asp) + Diphosphate in the cytosol. Aspartyl-tRNA synthetase (EC 6.1.1.12), encoded by aspS.
- ATP + L-Cysteine + tRNA(Cys) => AMP + L-Cysteinyl-tRNA(Cys) + Diphosphate in the cytosol. Cysteinyl-tRNA synthetase (EC 6.1.1.16), encoded by cysS.
- ATP + L-Glutamine + tRNA(Gln) => AMP + L-Glutaminyl-tRNA(Gln) + Diphosphate in the cytosol. Glutaminyl-tRNA synthetase (EC 6.1.1.18), encoded by glnS.
- ATP + Glycine + tRNA(Gly) => AMP + Glycyl-tRNA(Gly) + Diphosphate in the cytosol. Glycyl-tRNA synthetase (EC 6.1.1.14), encoded by glyS and glyQ.
- ATP + L-Histidine + tRNA(His) => AMP + L-Histidyl-tRNA(His) + Diphosphate in the cytosol. Histidyl-tRNA synthetase (EC 6.1.1.21), encoded by hisS.
- ATP + L-Isoleucine + tRNA(Ile) => AMP + L-Isoleucyl-tRNA(Ile) + Diphosphate in the cytosol. Isoleucyl-tRNA synthetase (EC 6.1.1.5), encoded by ileS.
- ATP + L-Leucine + tRNA(Leu) => AMP + L-Leucyl-tRNA(Leu) + Diphosphate in the cytosol. Leucyl-tRNA synthetase (EC 6.1.1.4), encoded by leuS.
- ATP + L-Lysine + tRNA(Lys) => AMP + L-Lysine-tRNA (Lys) + Diphosphate in the cytosol. Lysyl-tRNA synthetase (EC 6.1.1.6), encoded by lysU or lysS.
- ATP + L-Methionine + tRNA(Met) => AMP + L-Methionyl-tRNA (Met) + Diphosphate in the cytosol. Methionyl-tRNA synthetase (EC 6.1.1.10), encoded by metG.
- 10-Formyltetrahydrofolate + L-Methionyl-tRNA (Met) => N-Formylmethionyl-tRNA + H+ + 5,6,7,8-Tetrahydrofolate in the cytosol. Methionyl-tRNA formyltransferase (EC 2.1.2.9), encoded by fmt.
- ATP + L-Phenylalanine + tRNA(Phe) => AMP + L-Phenylalanyl-tRNA(Phe) + Diphosphate in the cytosol. Phenylalanyl-tRNA synthetase (EC 6.1.1.20), encoded by pheT and pheS.
- ATP + L-Proline + tRNA(Pro) => AMP + Diphosphate + L-Prolyl-tRNA(Pro) in the cytosol. Prolyl-tRNA synthetase (EC 6.1.1.15), encoded by proS.
- ATP + L-Serine + tRNA(Ser) => AMP + Diphosphate + L-Seryl-tRNA(Ser) in the cytosol. Seryl-tRNA synthetase (EC 6.1.1.11), encoded by serS.
- ATP + L-Serine + tRNA(SeCys) => AMP + Diphosphate + L-Seryl-tRNA(Sec) in the cytosol. Seryl-tRNA synthetase (selenocystein) (EC 6.1.1.11), encoded by serS.
- Selenophosphate + L-Seryl-tRNA(Sec) => H+ + Phosphate + L-Selenocysteinyl-tRNA(Sec) in the cytosol. selenocysteine synthase (EC 2.9.1.1), encoded by selA.
- ATP + L-Threonine + tRNA(Thr) => AMP + Diphosphate + L-Threonyl-tRNA(Thr) in the cytosol. Threonyl-tRNA synthetase (EC 6.1.1.3), encoded by thrS.
- ATP + tRNA(Trp) + L-Tryptophan => AMP + Diphosphate + L-Tryptophanyl-tRNA(Trp) in the cytosol. Tryptophanyl-tRNA synthetase (EC 6.1.1.2), encoded by trpS.
- ATP + tRNA(Tyr) + L-Tyrosine => AMP + Diphosphate + L-Tyrosyl-tRNA(Tyr) in the cytosol. tyrosyl-tRNA synthetase (EC 6.1.1.1), encoded by tyrS.
- ATP + tRNA(Val) + L-Valine => AMP + Diphosphate + L-Valyl-tRNA(Val) in the cytosol. Valyl-tRNA synthetase (EC 6.1.1.9), encoded by valS.

Genes: alaS, argS, asnS, aspS, cysS, fmt, glnS, glyS, glyQ, hisS, ileS, leuS, lysU, lysS, metG, pheT, pheS, proS, selA, serS, thrS, trpS, tyrS, valS